SRR9222417.asm1 (Gibbons-Lab/2021_microbiome_course_data): Transport, Inner Membrane (part 1 of 2)
Organism: an organism or community that the file does not name
180 reactions and 126 genes.
The model file names no subsystems; reactions are grouped by the subsystem or pathway that their identifiers have in BiGG, VMH, KEGG or MetaCyc, so a group may be only a fragment of its pathway.

1. 1,2 diacylglycerol transport via flipping (periplasm to cytoplasm, n-C12:0) (12DGR120tipp)
   1,2-Diacyl-sn-glycerol (didodecanoyl, n-C12:0) [periplasm] -> 1,2-Diacyl-sn-glycerol (didodecanoyl, n-C12:0) [cytosol]

2. 1,2 diacylglycerol transport via flipping (periplasm to cytoplasm, n-C14:0) (12DGR140tipp)
   1,2-Diacyl-sn-glycerol (ditetradecanoyl, n-C14:0) [periplasm] -> 1,2-Diacyl-sn-glycerol (ditetradecanoyl, n-C14:0) [cytosol]

3. 1,2 diacylglycerol transport via flipping (periplasm to cytoplasm, n-C14:1) (12DGR141tipp)
   1,2-Diacyl-sn-glycerol (ditetradec-7-enoyl, n-C14:1) [periplasm] -> 1,2-Diacyl-sn-glycerol (ditetradec-7-enoyl, n-C14:1) [cytosol]

4. 1,2 diacylglycerol transport via flipping (periplasm to cytoplasm, n-C16:0) (12DGR160tipp)
   1,2-Diacyl-sn-glycerol (dihexadecanoyl, n-C16:0) [periplasm] -> 1,2-Diacyl-sn-glycerol (dihexadecanoyl, n-C16:0) [cytosol]

5. 1,2 diacylglycerol transport via flipping (periplasm to cytoplasm, n-C16:1) (12DGR161tipp)
   1,2-Diacyl-sn-glycerol (dihexadec-9-enoyl, n-C16:1) [periplasm] -> 1,2-Diacyl-sn-glycerol (dihexadec-9-enoyl, n-C16:1) [cytosol]

6. 1,2 diacylglycerol transport via flipping (periplasm to cytoplasm, n-C18:0) (12DGR180tipp)
   1,2-Diacyl-sn-glycerol (dioctadecanoyl, n-C18:0) [periplasm] -> 1,2-Diacyl-sn-glycerol (dioctadecanoyl, n-C18:0) [cytosol]

7. 1,2 diacylglycerol transport via flipping (periplasm to cytoplasm, n-C18:1) (12DGR181tipp)
   1,2-Diacyl-sn-glycerol (dioctadec-11-enoyl, n-C18:1) [periplasm] -> 1,2-Diacyl-sn-glycerol (dioctadec-11-enoyl, n-C18:1) [cytosol]

8. 2 5 diketo D gluconate transport via proton symport  reversible  periplasm (25DKGLCNt2rpp)
   2,5-diketo-D-gluconate [periplasm] + H+ [periplasm] -> 2,5-diketo-D-gluconate [cytosol] + H+ [cytosol]

9. 2-Acyl-sn-glycero-3-phosphatidate (n-C14:1) transporter via facilitated diffusion (periplasm) (2AGPA141tipp)
   2-tetradec-7-enoyl-sn-glycerol 3-phosphate [periplasm] -> 2-tetradec-7-enoyl-sn-glycerol 3-phosphate [cytosol]

10. 2-Acyl-sn-glycero-3-phosphatidate (n-C16:1) transporter via facilitated diffusion (periplasm) (2AGPA161tipp)
   2-hexadec-9-enoyl-sn-glycerol 3-phosphate [periplasm] -> 2-hexadec-9-enoyl-sn-glycerol 3-phosphate [cytosol]

11. 2-Acyl-sn-glycero-3-phosphoethanolamine (n-C14:1) transporter via facilitated diffusion (periplasm) (2AGPE141tipp)
   2-Acyl-sn-glycero-3-phosphoethanolamine (n-C14:1) [periplasm] -> 2-Acyl-sn-glycero-3-phosphoethanolamine (n-C14:1) [cytosol]

12. 2-Acyl-sn-glycero-3-phosphoethanolamine (n-C16:1) transporter via facilitated diffusion (periplasm) (2AGPE161tipp)
   2-Acyl-sn-glycero-3-phosphoethanolamine (n-C16:1) [periplasm] -> 2-Acyl-sn-glycero-3-phosphoethanolamine (n-C16:1) [cytosol]

13. P-aminobenzoyl glutamate:H+ symporter (4ABZGLUtr)
   4-aminobenzoyl-glutamate [periplasm] + H+ [periplasm] -> 4-aminobenzoyl-glutamate [cytosol] + H+ [cytosol]
   Genes: k141_90_22

14. N-Acetyl-D-glucosamine transport via PEP:Pyr PTS  (periplasm) (ACGAptspp)
   N-Acetyl-D-glucosamine [periplasm] + Phosphoenolpyruvate [cytosol] -> N-Acetyl-D-glucosamine 6-phosphate [cytosol] + Pyruvate [cytosol]
   Genes: k141_91_201 or (k141_12_20 and k141_12_21) or (k141_12_23 and k141_91_201) or (k141_12_20 and k141_12_21 and k141_12_23)

15. Acetate transport in via proton symport (ACt5pp)
   Acetate [periplasm] + 2 H+ [periplasm] -> Acetate [cytosol] + 2 H+ [cytosol]
   Genes: k141_83_186

16. Adenine transport via proton symport (reversible) (periplasm) (ADEt2rpp)
   Adenine [periplasm] + H+ [periplasm] -> Adenine [cytosol] + H+ [cytosol]
   Genes: k141_19_80 or k141_90_46

17. Adenosine transport in via proton symport (periplasm) (ADNt2pp)
   Adenosine [periplasm] + H+ [periplasm] -> Adenosine [cytosol] + H+ [cytosol]
   Genes: k141_91_165

18. AEP transport via ABC system periplasm (AEPabcpp)
   2-Aminoethylphosphonate [periplasm] + ATP [cytosol] + H2O [cytosol] -> 2-Aminoethylphosphonate [cytosol] + ADP [cytosol] + H+ [cytosol] + Phosphate [cytosol]
   Genes: k141_91_162 or (k141_42_11 and k141_42_9)

19. Quorum signal AI-2 exporter (AI2tpp)
   (2R,4S)-2-methyl-2,3,3,4-tetrahydroxytetrahydrofuran [cytosol] -> (2R,4S)-2-methyl-2,3,3,4-tetrahydroxytetrahydrofuran [periplasm]
   Genes: k141_4_24

20. D-alanyl-D-alanine (DalaDala) transport via ABC system (periplasm) (ALAALAabcpp)
   D-Alanyl-D-alanine [periplasm] + ATP [cytosol] + H2O [cytosol] -> ADP [cytosol] + D-Alanyl-D-alanine [cytosol] + H+ [cytosol] + Phosphate [cytosol]
   Genes: (k141_3_25 and k141_60_28 and k141_60_29) or (k141_3_25 and k141_60_28 and k141_60_30) or (k141_60_27 and k141_60_28 and k141_60_29 and k141_60_30) or (k141_26_12 and k141_60_27 and k141_60_28 and k141_60_29 and k141_60_30) or (k141_3_25 and k141_60_27 and k141_60_28 and k141_60_29 and k141_60_30) or (k141_60_26 and k141_60_27 and k141_60_28 and k141_60_29 and k141_60_30)

21. L-alanine transport via ABC system (periplasm) (ALAabcpp)
   L-Alanine [periplasm] + ATP [cytosol] + H2O [cytosol] -> ADP [cytosol] + L-Alanine [cytosol] + H+ [cytosol] + Phosphate [cytosol]
   Genes: k141_16_89 or k141_46_31 or k141_62_51

22. L-alanine transport in via sodium symport (periplasm) (ALAt4pp)
   L-Alanine [periplasm] + Sodium [periplasm] -> L-Alanine [cytosol] + Sodium [cytosol]
   Genes: k141_35_6

23. D-allose transport via ABC system (periplasm) (ALLabcpp)
   D-Allose [periplasm] + ATP [cytosol] + H2O [cytosol] -> ADP [cytosol] + D-Allose [cytosol] + H+ [cytosol] + Phosphate [cytosol]
   Genes: k141_88_81

24. Arbutin transport via PEP:Pyr PTS (periplasm) (ARBTptspp)
   Arbutin [periplasm] + Phosphoenolpyruvate [cytosol] -> Arbutin 6-phosphate [cytosol] + Pyruvate [cytosol]
   Genes: (k141_12_23 and k141_75_49) or (k141_12_23 and k141_75_50)

25. L-arginine transport via ABC system (periplasm) (ARGabcpp), EC 3.6.3.21
   L-Arginine [periplasm] + ATP [cytosol] + H2O [cytosol] -> ADP [cytosol] + L-Arginine [cytosol] + H+ [cytosol] + Phosphate [cytosol]
   Genes: k141_0_145 or k141_76_23 or k141_92_11 or (k141_76_22 and k141_92_11) or (k141_76_23 and k141_8_142) or (k141_79_6 and k141_92_11) or (k141_79_7 and k141_8_142) or (k141_79_7 and k141_92_12)

26. L-aspartate transport via ABC system (periplasm) (ASPabcpp), EC 3.6.3.21
   L-Aspartate [periplasm] + ATP [cytosol] + H2O [cytosol] -> ADP [cytosol] + L-Aspartate [cytosol] + H+ [cytosol] + Phosphate [cytosol]
   Genes: (k141_46_43 and k141_76_21) or (k141_76_21 and k141_79_6) or (k141_76_21 and k141_92_12) or (k141_79_6 and k141_79_7) or (k141_79_7 and k141_92_12)

27. L-aspartate uptake via facillitated diffusion (ASPtpp)
   L-Aspartate [periplasm] <-> L-Aspartate [cytosol]
   Genes: k141_46_33

28. Succinate:aspartate antiporter (periplasm) (SUCASPtpp)
   L-Aspartate [periplasm] + Succinate [cytosol] <-> L-Aspartate [cytosol] + Succinate [periplasm]
   Genes: k141_68_44

29. Succinate transport via diffusion in (periplasm) (SUCCt1pp)
   Succinate [periplasm] <-> Succinate [cytosol]
   Genes: k141_46_33

30. Succinate:fumarate antiporter (periplasm) (SUCFUMtpp)
   Fumarate [periplasm] + Succinate [cytosol] <-> Fumarate [cytosol] + Succinate [periplasm]
   Genes: k141_68_44

31. Fumarate transport via diffusion in (periplasm) (FUMt1pp)
   Fumarate [periplasm] <-> Fumarate [cytosol]
   Genes: k141_46_33

32. Succinate transport via proton symport (2 H) (periplasm) (SUCCt2_2pp)
   2 H+ [periplasm] + Succinate [periplasm] -> 2 H+ [cytosol] + Succinate [cytosol]
   Genes: k141_83_186

33. Succinate:malate antiporter (periplasm) (SUCMALtpp)
   L-Malate [periplasm] + Succinate [cytosol] <-> L-Malate [cytosol] + Succinate [periplasm]
   Genes: k141_68_44

34. Aspartate transport via proton symport (2 H) (periplasm) (ASPt2_2pp)
   L-Aspartate [periplasm] + 2 H+ [periplasm] -> L-Aspartate [cytosol] + 2 H+ [cytosol]
   Genes: k141_83_186

35. Bicarbonate transport via ABC system (periplasm) (BCT1_syn)
   ATP [cytosol] + H2O [cytosol] + Bicarbonate [periplasm] -> ADP [cytosol] + H+ [cytosol] + Bicarbonate [cytosol] + Phosphate [cytosol]
   Genes: k141_16_74 and k141_19_30

36. Benzoate transport in via proton symport  2H (BZt2_pp)
   Benzoate [periplasm] + 2 H+ [periplasm] -> Benzoate [cytosol] + 2 H+ [cytosol]
   Genes: k141_83_186

37. Calcium transport via ABC system (periplasm) (CA2abcpp), EC 3.6.3.8
   ATP [cytosol] + Calcium [periplasm] + H2O [cytosol] -> ADP [cytosol] + Calcium [cytosol] + H+ [cytosol] + Phosphate [cytosol]
   Genes: k141_62_111

38. Cellobiose transport via PEPPyr PTS (CELBpts)
   Cellobiose [extracellular space] + Phosphoenolpyruvate [cytosol] -> 6-Phospho-beta-D-glucosyl-(1,4)-D-glucose [cytosol] + Pyruvate [cytosol]
   Genes: (k141_12_22 and k141_12_23) or (k141_12_23 and k141_75_49) or (k141_12_22 and k141_12_23 and k141_90_7) or (k141_12_23 and k141_90_2 and k141_90_8) or (k141_12_23 and k141_90_7 and k141_90_8) or (k141_12_22 and k141_12_23 and k141_90_7 and k141_90_8) or (k141_12_22 and k141_12_23 and k141_90_2 and k141_90_7 and k141_90_8)

39. L-Cysteinylglycine (Cys-Gly) transport via ABC system (periplasm) (CGLYabcpp)
   ATP [cytosol] + Cys Gly [periplasm] + H2O [cytosol] -> ADP [cytosol] + Cys Gly [cytosol] + H+ [cytosol] + Phosphate [cytosol]
   Genes: (k141_60_27 and k141_60_28 and k141_60_29 and k141_60_30) or (k141_26_12 and k141_60_27 and k141_60_28 and k141_60_29 and k141_60_30) or (k141_3_25 and k141_60_27 and k141_60_28 and k141_60_29 and k141_60_30) or (k141_60_26 and k141_60_27 and k141_60_28 and k141_60_29 and k141_60_30)

40. Choline transport via ABC system (periplasm) (CHLabcpp)
   ATP [cytosol] + Choline [periplasm] + H2O [cytosol] -> ADP [cytosol] + Choline [cytosol] + H+ [cytosol] + Phosphate [cytosol]
   Genes: k141_3_5 or k141_4_37 or k141_91_162 or (k141_42_11 and k141_90_91)

41. Chitobiose transport via PEP:Pyr PTS (periplasm) (CHTBSptspp)
   N,N'-diacetylchitobiose [periplasm] + Phosphoenolpyruvate [cytosol] -> Diacetylchitobiose-6-phosphate [cytosol] + Pyruvate [cytosol]
   Genes: k141_12_23 or (k141_12_23 and k141_90_7 and k141_90_8)

42. Chloramphenicol transport via diffusion  periplasm to cytosol (CMt2ppi)
   Chloramphenicol [periplasm] -> Chloramphenicol [cytosol]

43. CO2 transporter via diffusion (periplasm) (CO2tpp)
   CO2 [periplasm] <-> CO2 [cytosol]
   Genes: none (spontaneous)

44. Creatine transport via proton symport  reversible  periplasm (CREATtpp)
   Creatine cytosol [periplasm] + H+ [periplasm] -> Creatine cytosol [cytosol] + H+ [cytosol]

45. L-carnitine transport via ABC system (periplasm) (CRNabcpp)
   ATP [cytosol] + L-Carnitine [periplasm] + H2O [cytosol] -> ADP [cytosol] + L-Carnitine [cytosol] + H+ [cytosol] + Phosphate [cytosol]
   Genes: k141_46_44 or k141_4_37 or k141_62_51 or (k141_42_11 and k141_90_91)

46. Copper transport via ABC system (periplasm) (CUabcpp), EC 3.6.3.4
   ATP [cytosol] + Copper [periplasm] + H2O [cytosol] -> ADP [cytosol] + Copper [cytosol] + H+ [cytosol] + Phosphate [cytosol]
   Genes: k141_75_36 or (k141_62_73 and k141_62_74 and k141_62_75)

47. Co transport via diffusion (periplasm to cytosol) (Cotpp)
   Carbon monoxide [periplasm] <-> Carbon monoxide [cytosol]
   Genes: none (spontaneous)

48. Deoxyadenosine transport in via proton symport (periplasm) (DADNt2pp)
   Deoxyadenosine [periplasm] + H+ [periplasm] -> Deoxyadenosine [cytosol] + H+ [cytosol]
   Genes: k141_91_165

49. Deoxycytidine transport in via proton symport (periplasm) (DCYTt2pp)
   Deoxycytidine [periplasm] + H+ [periplasm] -> Deoxycytidine [cytosol] + H+ [cytosol]
   Genes: k141_91_165

50. 2-dehydro-3-deoxy-D-gluconate transport via proton symport, reversible (periplasm) (DDGLCNt2rpp)
   2-Dehydro-3-deoxy-D-gluconate [periplasm] + H+ [periplasm] -> 2-Dehydro-3-deoxy-D-gluconate [cytosol] + H+ [cytosol]
   Genes: k141_76_16

51. Deoxyuridine transport in via proton symport (periplasm) (DURIt2pp)
   Deoxyuridine [periplasm] + H+ [periplasm] -> Deoxyuridine [cytosol] + H+ [cytosol]
   Genes: k141_91_165

52. 1-deoxy-d-xyluose transport (DXYLUDtpp)
   1-deoxy-D-xylulose [periplasm] + H+ [periplasm] -> 1-deoxy-D-xylulose [cytosol] + H+ [cytosol]

53. Ethanolamine transport in via proton symport (ETHAt2pp)
   Ethanolamine [periplasm] + H+ [periplasm] -> Ethanolamine [cytosol] + H+ [cytosol]
   Genes: k141_78_9

54. FAD transporter, periplasm (FADt)
   FAD [cytosol] -> FAD [periplasm]
   Genes: k141_16_43

55. Iron (III) transport via ABC system (GTP) (periplasm) (FE3Gabcpp)
   Iron (Fe3+) [periplasm] + GTP [cytosol] + H2O [cytosol] -> Iron (Fe3+) [cytosol] + GDP [cytosol] + H+ [cytosol] + Phosphate [cytosol]
   Genes: k141_19_23

56. Enterochelin transport2 via ABC system periplasm (FEENTER2tpp)
   ATP [cytosol] + Enterochelin [cytosol] + H2O [cytosol] -> ADP [cytosol] + Enterochelin [periplasm] + H+ [cytosol] + Phosphate [cytosol]
   Genes: k141_19_137 or k141_8_17

57. FMN transporter, periplasm (FMNt)
   FMN C17H19N4O9P [cytosol] -> FMN C17H19N4O9P [periplasm]
   Genes: k141_16_43

58. Fructose transport via PEP:Pyr PTS (f6p generating) (periplasm) (FRUpts2pp)
   D-Fructose [periplasm] + Phosphoenolpyruvate [cytosol] -> D-Fructose 6-phosphate [cytosol] + Pyruvate [cytosol]
   Genes: (k141_30_2 and k141_30_3 and k141_30_4) or (k141_12_23 and k141_30_2 and k141_30_3 and k141_30_4)

59. D-fructose transport via PEP:Pyr PTS (periplasm) (FRUptspp)
   D-Fructose [periplasm] + Phosphoenolpyruvate [cytosol] -> D-Fructose 1-phosphate [cytosol] + Pyruvate [cytosol]
   Genes: k141_35_129 or (k141_12_23 and k141_35_129)

60. Fumarate transport via proton symport (2 H) (periplasm) (FUMt2_2pp)
   Fumarate [periplasm] + 2 H+ [periplasm] -> Fumarate [cytosol] + 2 H+ [cytosol]
   Genes: k141_83_186

61. Fumarate transport via proton symport (3 H) (periplasm) (FUMt2_3pp)
   Fumarate [periplasm] + 3 H+ [periplasm] -> Fumarate [cytosol] + 3 H+ [cytosol]
   Genes: k141_68_44

62. Sn-glycerol-3-phosphocholine transport via ABC system (periplasm) (G3PCabcpp)
   ATP [cytosol] + Sn-Glycero-3-phosphocholine [periplasm] + H2O [cytosol] -> ADP [cytosol] + Sn-Glycero-3-phosphocholine [cytosol] + H+ [cytosol] + Phosphate [cytosol]
   Genes: (k141_0_239 and k141_79_4 and k141_90_27 and k141_90_28) or (k141_79_4 and k141_90_27 and k141_90_28 and k141_90_29)

63. Sn-glycerol-3-phosphoethanolamine transport via ABC system (periplasm) (G3PEabcpp)
   ATP [cytosol] + Sn-Glycero-3-phosphoethanolamine [periplasm] + H2O [cytosol] -> ADP [cytosol] + Sn-Glycero-3-phosphoethanolamine [cytosol] + H+ [cytosol] + Phosphate [cytosol]
   Genes: (k141_0_239 and k141_79_4 and k141_90_27 and k141_90_28) or (k141_79_4 and k141_90_27 and k141_90_28 and k141_90_29)

64. Sn-glycerol-3-phosphoglycerol transport via ABC system (periplasm) (G3PGabcpp)
   ATP [cytosol] + Glycerophosphoglycerol [periplasm] + H2O [cytosol] -> ADP [cytosol] + Glycerophosphoglycerol [cytosol] + H+ [cytosol] + Phosphate [cytosol]
   Genes: (k141_0_239 and k141_79_4 and k141_90_27 and k141_90_28) or (k141_79_4 and k141_90_27 and k141_90_28 and k141_90_29)

65. Sn-glycerol-3-phosphoethanolamine transport via ABC system (periplasm) (G3PIabcpp)
   ATP [cytosol] + Sn-Glycero-3-phospho-1-inositol [periplasm] + H2O [cytosol] -> ADP [cytosol] + Sn-Glycero-3-phospho-1-inositol [cytosol] + H+ [cytosol] + Phosphate [cytosol]
   Genes: (k141_0_239 and k141_79_4 and k141_90_27 and k141_90_28) or (k141_79_4 and k141_90_27 and k141_90_28 and k141_90_29)

66. Sn-glycerol-3-phosphoserine transport via ABC system (periplasm) (G3PSabcpp)
   ATP [cytosol] + Glycerophosphoserine [periplasm] + H2O [cytosol] -> ADP [cytosol] + Glycerophosphoserine [cytosol] + H+ [cytosol] + Phosphate [cytosol]
   Genes: (k141_0_239 and k141_79_4 and k141_90_27 and k141_90_28) or (k141_79_4 and k141_90_27 and k141_90_28 and k141_90_29)

67. D-galactose transport via ABC system (periplasm) (GALabcpp), EC 3.6.3.17
   ATP [cytosol] + D-Galactose [periplasm] + H2O [cytosol] -> ADP [cytosol] + D-Galactose [cytosol] + H+ [cytosol] + Phosphate [cytosol]
   Genes: k141_88_81

68. D-glucuronate transport via proton symport, reversible (periplasm) (GLCURt2rpp)
   D-Glucuronate [periplasm] + H+ [periplasm] -> D-Glucuronate [cytosol] + H+ [cytosol]
   Genes: k141_76_16

69. D-glucose transport via ABC system (periplasm) (GLCabcpp), EC 3.6.3.17
   ATP [cytosol] + D-Glucose [periplasm] + H2O [cytosol] -> ADP [cytosol] + D-Glucose [cytosol] + H+ [cytosol] + Phosphate [cytosol]
   Genes: k141_88_81 or (k141_0_239 and k141_62_6 and k141_79_4)

70. D-glucose transport via PEP:Pyr PTS (periplasm) (GLCptspp)
   D-Glucose [periplasm] + Phosphoenolpyruvate [cytosol] -> D-Glucose 6-phosphate [cytosol] + Pyruvate [cytosol]
   Genes: k141_12_21 or (k141_12_20 and k141_12_21) or (k141_12_21 and k141_12_23) or (k141_12_20 and k141_12_21 and k141_12_23) or (k141_12_21 and k141_12_23 and k141_78_35) or (k141_30_2 and k141_30_3 and k141_30_4) or (k141_12_23 and k141_30_2 and k141_30_3 and k141_30_4)

71. L-glutamine transport via ABC system (periplasm) (GLNabcpp), EC 3.6.3.21
   ATP [cytosol] + L-Glutamine [periplasm] + H2O [cytosol] -> ADP [cytosol] + L-Glutamine [cytosol] + H+ [cytosol] + Phosphate [cytosol]
   Genes: (k141_79_7 and k141_8_142) or (k141_8_141 and k141_8_142) or (k141_8_141 and k141_8_142 and k141_92_13)

72. L-glutamate transport via ABC system (periplasm) (GLUabcpp), EC 3.6.3.21
   ATP [cytosol] + L-Glutamate [periplasm] + H2O [cytosol] -> ADP [cytosol] + L-Glutamate [cytosol] + H+ [cytosol] + Phosphate [cytosol]
   Genes: (k141_46_43 and k141_76_21) or (k141_76_21 and k141_79_6) or (k141_76_21 and k141_92_12) or (k141_79_6 and k141_79_7) or (k141_79_7 and k141_92_12)

73. Na+/glutamate symport (periplasm) (GLUt4pp)
   L-Glutamate [periplasm] + Sodium [periplasm] -> L-Glutamate [cytosol] + Sodium [cytosol]
   Genes: k141_90_63

74. Sn-Glycerol 3-phosphate transport via ABC system (periplasm) (GLYC3Pabcpp), EC 3.6.3.20
   ATP [cytosol] + Glycerol 3-phosphate [periplasm] + H2O [cytosol] -> ADP [cytosol] + Glycerol 3-phosphate [cytosol] + H+ [cytosol] + Phosphate [cytosol]
   Genes: (k141_0_239 and k141_79_4 and k141_90_27 and k141_90_28) or (k141_79_4 and k141_90_27 and k141_90_28 and k141_90_29)

75. Glycerol transport via channel (periplasm) (GLYCtpp)
   Glycerol [cytosol] <-> Glycerol [periplasm]
   Genes: none (spontaneous)

76. Guanine transport in via proton symport (periplasm) (GUAt2pp)
   Guanine [periplasm] + H+ [periplasm] -> Guanine [cytosol] + H+ [cytosol]
   Genes: k141_19_80 or k141_90_46

77. Guanine transport via diffusion (periplasm) (GUAtpp)
   Guanine [periplasm] <-> Guanine [cytosol]
   Genes: k141_19_80 or k141_90_46

78. H2O transport via diffusion (periplasm) (H2Otpp)
   H2O [periplasm] <-> H2O [cytosol]
   Genes: none (spontaneous)

79. Hydrogen transport diffusion (periplasm) (H2tpp)
   Hydrogen [periplasm] <-> Hydrogen [cytosol]
   Genes: (k141_0_102 and k141_0_103 and k141_0_111) (can also be spontaneous)

80. L-histidine transport via ABC system (periplasm) (HISabcpp), EC 3.6.3.21
   ATP [cytosol] + H2O [cytosol] + L-Histidine [periplasm] -> ADP [cytosol] + H+ [cytosol] + L-Histidine [cytosol] + Phosphate [cytosol]
   Genes: k141_0_145 or k141_46_31 or k141_92_11 or (k141_76_22 and k141_92_11) or (k141_79_7 and k141_92_12)

81. Hypoxanthine transport in via proton symport (periplasm) (HXANt2pp)
   H+ [periplasm] + Hypoxanthine [periplasm] -> H+ [cytosol] + Hypoxanthine [cytosol]
   Genes: k141_19_80

82. Hypoxanthine transport (periplasm) (HYXNtpp)
   Hypoxanthine [periplasm] <-> Hypoxanthine [cytosol]
   Genes: k141_19_80

83. L-lysine transport via ABC system (periplasm) (LYSabcpp), EC 3.6.3.21
   ATP [cytosol] + H2O [cytosol] + L-Lysine [periplasm] -> ADP [cytosol] + H+ [cytosol] + L-Lysine [cytosol] + Phosphate [cytosol]
   Genes: k141_0_145 or k141_92_11 or (k141_76_22 and k141_92_11) or (k141_79_6 and k141_92_11) or (k141_79_7 and k141_8_142) or (k141_76_20 and k141_8_142 and k141_92_11) or (k141_76_22 and k141_8_141 and k141_8_142)

84. Maltohexaose transport via ABC system (periplasm) (MALTHXabcpp)
   ATP [cytosol] + H2O [cytosol] + Maltohexaose [periplasm] -> ADP [cytosol] + H+ [cytosol] + Maltohexaose [cytosol] + Phosphate [cytosol]
   Genes: (k141_0_282 and k141_0_283 and k141_79_4) or (k141_0_283 and k141_4_41 and k141_79_4)

85. Maltose transport via ABC system (periplasm) (MALTabcpp), EC 3.6.3.19
   ATP [cytosol] + H2O [cytosol] + Maltose [periplasm] -> ADP [cytosol] + H+ [cytosol] + Maltose [cytosol] + Phosphate [cytosol]
   Genes: (k141_0_282 and k141_0_283 and k141_79_4) or (k141_0_283 and k141_4_41 and k141_79_4)

86. Maltose transport via PEP:Pyr PTS (periplasm) (MALTptspp)
   Maltose [periplasm] + Phosphoenolpyruvate [cytosol] -> Maltose 6'-phosphate [cytosol] + Pyruvate [cytosol]
   Genes: k141_12_21 or (k141_12_21 and k141_12_23) or (k141_12_21 and k141_12_23 and k141_78_35)

87. Malate transport via proton symport (2 H) (periplasm) (MALt2_2pp)
   2 H+ [periplasm] + L-Malate [periplasm] -> 2 H+ [cytosol] + L-Malate [cytosol]
   Genes: k141_83_186

88. 2-O-alpha-mannosyl-D-glycerate transport via PEP:Pyr PTS (periplasm) (MANGLYCptspp)
   2(alpha-D-Mannosyl)-D-glycerate [periplasm] + Phosphoenolpyruvate [cytosol] -> 2(alpha-D-Mannosyl-6-phosphate)-D-glycerate [cytosol] + Pyruvate [cytosol]
   Genes: k141_12_23 and k141_35_129

89. D-mannose transport via PEP:Pyr PTS (periplasm) (MANptspp)
   D-Mannose [periplasm] + Phosphoenolpyruvate [cytosol] -> D-Mannose 6-phosphate [cytosol] + Pyruvate [cytosol]
   Genes: (k141_30_2 and k141_30_3 and k141_30_4) or (k141_12_23 and k141_30_2 and k141_30_3 and k141_30_4)

90. Melibiose transport in via symport (periplasm) (MELIBt2pp)
   H+ [periplasm] + Melibiose [periplasm] -> H+ [cytosol] + Melibiose [cytosol]
   Genes: k141_0_235 or k141_83_75

91. Methanol reversible transport via diffusion (periplasm) (MEOHtrpp)
   Methanol [periplasm] <-> Methanol [cytosol]
   Genes: none (spontaneous)

92. D-methionine transport via ABC system (periplasm) (METDabcpp)
   ATP [cytosol] + H2O [cytosol] + D-Methionine [periplasm] -> ADP [cytosol] + H+ [cytosol] + D-Methionine [cytosol] + Phosphate [cytosol]
   Genes: (k141_0_144 and k141_0_145) or (k141_0_143 and k141_0_144 and k141_0_145) or (k141_0_143 and k141_0_144 and k141_46_44) or (k141_46_42 and k141_46_43 and k141_46_44)

93. Nitrogen exchange, diffusion (periplasm) (N2trpp)
   Nitrogen [periplasm] <-> Nitrogen [cytosol]

94. Ammonia transport out via proton antiport (NH4t3pp)
   H+ [periplasm] + Ammonium [cytosol] -> H+ [cytosol] + Ammonium [periplasm]
   Genes: k141_90_72

95. NMN permease (periplasm) (NMNPtpp)
   NMN [periplasm] -> NMN [cytosol]
   Genes: k141_46_2

96. Nitrate transport via ABC system (periplasm) (NO3abcpp), EC 3.6.3.26
   ATP [cytosol] + H2O [cytosol] + Nitrate [periplasm] -> ADP [cytosol] + H+ [cytosol] + Nitrate [cytosol] + Phosphate [cytosol]
   Genes: k141_19_30 or k141_4_37 or (k141_19_30 and k141_19_31) or (k141_19_30 and k141_4_37) or (k141_19_30 and k141_19_31 and k141_4_37)